A KEGG organism pathway
Organism: Rhodomicrobium lacus (Prokaryotes > Bacteria > Alphaproteobacteria > Rhodomicrobium)
Genes are placed on KEGG's reference pathway by orthology. The organism may not use every step.
Only part of this genome's gene assignments is listed here. (part 2 of 2)

Reaction sequence 14 (genes listed for only part of it)
1) Malonyl-[acyl-carrier protein] => Malonyl-[acp] methyl ester. S-Adenosyl-L-methionine + Malonyl-[acyl-carrier protein] <=> S-Adenosyl-L-homocysteine + Malonyl-[acp] methyl ester (R09543, EC 2.1.1.197). Catalysed by malonyl-CoA O-methyltransferase: QMO75_07545.
2) Malonyl-[acp] methyl ester => 3-Ketoglutaryl-[acp] methyl ester. Malonyl-[acp] methyl ester + Malonyl-[acyl-carrier protein] <=> 3-Ketoglutaryl-[acp] methyl ester + CO2 + Acyl-carrier protein (R10115, EC 2.3.1.179, 2.3.1.41). Catalysed by 3-oxoacyl-[acyl-carrier-protein] synthase I: fabB (QMO75_09165); 3-oxoacyl-[acyl-carrier-protein] synthase II: fabF (QMO75_04290).
3) 3-Ketoglutaryl-[acp] methyl ester => 3-Hydroxyglutaryl-[acp] methyl ester. 3-Ketoglutaryl-[acp] methyl ester + NADPH + H+ <=> 3-Hydroxyglutaryl-[acp] methyl ester + NADP+ (R10116, EC 1.1.1.100). Catalysed by 3-oxoacyl-[acyl-carrier protein] reductase: fabG (QMO75_01855), fabG (QMO75_04300), QMO75_10810.
4) 3-Hydroxyglutaryl-[acp] methyl ester => Enoylglutaryl-[acp] methyl ester. 3-Hydroxyglutaryl-[acp] methyl ester <=> Enoylglutaryl-[acp] methyl ester + H2O (R10117, EC 4.2.1.59). Catalysed by 3-hydroxyacyl-[acyl-carrier-protein] dehydratase: fabZ (QMO75_14975).
5) Enoylglutaryl-[acp] methyl ester => Glutaryl-[acp] methyl ester. Enoylglutaryl-[acp] methyl ester + NADPH + H+ <=> Glutaryl-[acp] methyl ester + NADP+ (R10118, EC 1.3.1.10). Catalysed by enoyl-[acyl-carrier protein] reductase I: fabI (QMO75_07270), fabI (QMO75_08280), fabI (QMO75_09160).
6) Glutaryl-[acp] methyl ester => 3-Ketopimeloyl-[acp] methyl ester. Glutaryl-[acp] methyl ester + Malonyl-[acyl-carrier protein] <=> 3-Ketopimeloyl-[acp] methyl ester + CO2 + Acyl-carrier protein (R10119, EC 2.3.1.179, 2.3.1.41). Catalysed by 3-oxoacyl-[acyl-carrier-protein] synthase I: fabB; 3-oxoacyl-[acyl-carrier-protein] synthase II: fabF.
7) 3-Ketopimeloyl-[acp] methyl ester => 3-Hydroxypimeloyl-[acp] methyl ester. 3-Ketopimeloyl-[acp] methyl ester + NADPH + H+ <=> 3-Hydroxypimeloyl-[acp] methyl ester + NADP+ (R10120, EC 1.1.1.100). Catalysed by 3-oxoacyl-[acyl-carrier protein] reductase: fabG, QMO75_10810.
8) 3-Hydroxypimeloyl-[acp] methyl ester => Enoylpimeloyl-[acp] methyl ester. 3-Hydroxypimeloyl-[acp] methyl ester <=> Enoylpimeloyl-[acp] methyl ester + H2O (R10121, EC 4.2.1.59). Catalysed by 3-hydroxyacyl-[acyl-carrier-protein] dehydratase: fabZ.
9) Enoylpimeloyl-[acp] methyl ester => Pimeloyl-[acyl-carrier protein] methyl ester. Enoylpimeloyl-[acp] methyl ester + NADPH + H+ <=> Pimeloyl-[acyl-carrier protein] methyl ester + NADP+ (R10122, EC 1.3.1.10). Catalysed by enoyl-[acyl-carrier protein] reductase I: fabI.
10) Pimeloyl-[acyl-carrier protein] methyl ester => Pimeloyl-[acyl-carrier protein]. Reaction R09725.

Reaction sequence 15 (genes listed for only part of it)
1) GTP => 2,5-Diamino-6-(5-phospho-D-ribosylamino)pyrimidin-4(3H)-one. GTP + 4 H2O <=> Formate + 2,5-Diamino-6-(5-phospho-D-ribosylamino)pyrimidin-4(3H)-one + 2 Orthophosphate (R00425, EC 3.5.4.25). Catalysed by GTP cyclohydrolase II: ribA (QMO75_10305); 3,4-dihydroxy 2-butanone 4-phosphate synthase / GTP cyclohydrolase II: ribB (QMO75_04895).
2) 2,5-Diamino-6-(5-phospho-D-ribosylamino)pyrimidin-4(3H)-one => 5-Amino-6-(5'-phosphoribosylamino)uracil. 2,5-Diamino-6-(5-phospho-D-ribosylamino)pyrimidin-4(3H)-one + H2O <=> 5-Amino-6-(5'-phosphoribosylamino)uracil + Ammonia (R03459, EC 3.5.4.26). Catalysed by diaminohydroxyphosphoribosylaminopyrimidine deaminase / 5-amino-6-(5-phosphoribosylamino)uracil reductase: ribD (QMO75_04885).
3) 5-Amino-6-(5'-phosphoribosylamino)uracil => 5-Amino-6-(5'-phospho-D-ribitylamino)uracil. 5-Amino-6-(5'-phospho-D-ribitylamino)uracil + NADP+ <=> 5-Amino-6-(5'-phosphoribosylamino)uracil + NADPH + H+ (R03458, EC 1.1.1.193). Catalysed by diaminohydroxyphosphoribosylaminopyrimidine deaminase / 5-amino-6-(5-phosphoribosylamino)uracil reductase: ribD.
4) 5-Amino-6-(5'-phospho-D-ribitylamino)uracil => 5-Amino-6-(1-D-ribitylamino)uracil. Reaction R07280.
5) New starting compound: D-Ribulose 5-phosphate => L-3,4-Dihydroxybutan-2-one 4-phosphate. D-Ribulose 5-phosphate <=> L-3,4-Dihydroxybutan-2-one 4-phosphate + Formate (R07281, EC 4.1.99.12). Catalysed by 3,4-dihydroxy 2-butanone 4-phosphate synthase / GTP cyclohydrolase II: ribB.
6) 5-Amino-6-(1-D-ribitylamino)uracil + L-3,4-Dihydroxybutan-2-one 4-phosphate => 6,7-Dimethyl-8-(D-ribityl)lumazine. 5-Amino-6-(1-D-ribitylamino)uracil + L-3,4-Dihydroxybutan-2-one 4-phosphate <=> 6,7-Dimethyl-8-(D-ribityl)lumazine + 2 H2O + Orthophosphate (R04457, EC 2.5.1.78). Catalysed by 6,7-dimethyl-8-ribityllumazine synthase: ribH (QMO75_04900).
7) 6,7-Dimethyl-8-(D-ribityl)lumazine => Riboflavin. 2 6,7-Dimethyl-8-(D-ribityl)lumazine <=> Riboflavin + 5-Amino-6-(1-D-ribitylamino)uracil (R00066, EC 2.5.1.9). Catalysed by riboflavin synthase: QMO75_04890.
8) Riboflavin => FMN. ATP + Riboflavin <=> ADP + FMN (R00549, EC 2.7.1.26). Catalysed by riboflavin kinase / FMN adenylyltransferase: QMO75_07480.
9) FMN => FAD. ATP + FMN <=> Diphosphate + FAD (R00161, EC 2.7.7.2). Catalysed by riboflavin kinase / FMN adenylyltransferase: QMO75_07480.

Reaction sequence 16 (genes listed for only part of it)
1) Sulfur-carrier protein => Adenylyl-[sulfur-carrier protein]. Reaction R07459.
2) Adenylyl-[sulfur-carrier protein] => Thiocarboxy-[sulfur-carrier protein]. Reaction R07461.
3) New starting compound: L-Tyrosine => Iminoglycine. L-Tyrosine + S-Adenosyl-L-methionine + Reduced acceptor <=> Iminoglycine + 4-Cresol + 5'-Deoxyadenosine + L-Methionine + Acceptor (R10246, EC 4.1.99.19). Catalysed by 2-iminoacetate synthase: hydG (QMO75_14165).
4) 1-Deoxy-D-xylulose 5-phosphate + Iminoglycine + Thiocarboxy-[sulfur-carrier protein] => 2-[(2R,5Z)-2-Carboxy-4-methylthiazol-5(2H)-ylidene]ethyl phosphate. 1-Deoxy-D-xylulose 5-phosphate + Iminoglycine + Thiocarboxy-[sulfur-carrier protein] <=> 2-[(2R,5Z)-2-Carboxy-4-methylthiazol-5(2H)-ylidene]ethyl phosphate + Sulfur-carrier protein + 2 H2O (R10247, EC 2.8.1.10). Catalysed by thiazole synthase: QMO75_03970.
5) 2-[(2R,5Z)-2-Carboxy-4-methylthiazol-5(2H)-ylidene]ethyl phosphate => 2-(2-Carboxy-4-methylthiazol-5-yl)ethyl phosphate. Reaction R09977.
6) New starting compound: Aminoimidazole ribotide => 4-Amino-2-methyl-5-(phosphooxymethyl)pyrimidine. Aminoimidazole ribotide + S-Adenosyl-L-methionine <=> 4-Amino-2-methyl-5-(phosphooxymethyl)pyrimidine + 5'-Deoxyadenosine + L-Methionine + Formate + CO (R03472, EC 4.1.99.17). Catalysed by phosphomethylpyrimidine synthase: thiC (QMO75_10380).
7) 4-Amino-2-methyl-5-(phosphooxymethyl)pyrimidine => 4-Amino-5-hydroxymethyl-2-methylpyrimidine diphosphate. ATP + 4-Amino-2-methyl-5-(phosphooxymethyl)pyrimidine <=> ADP + 4-Amino-5-hydroxymethyl-2-methylpyrimidine diphosphate (R04509, EC 2.7.4.7). Catalysed by hydroxymethylpyrimidine/phosphomethylpyrimidine kinase: thiD (QMO75_14670).
8) 4-Amino-5-hydroxymethyl-2-methylpyrimidine diphosphate + 2-(2-Carboxy-4-methylthiazol-5-yl)ethyl phosphate => Thiamin monophosphate. 4-Amino-5-hydroxymethyl-2-methylpyrimidine diphosphate + 2-(2-Carboxy-4-methylthiazol-5-yl)ethyl phosphate <=> Thiamin monophosphate + Diphosphate + CO2 (R10712, EC 2.5.1.3). Catalysed by thiamine-phosphate pyrophosphorylase: QMO75_03975, QMO75_05870.
9) Thiamin monophosphate => Thiamin diphosphate. ATP + Thiamin monophosphate <=> ADP + Thiamin diphosphate (R00617, EC 2.7.4.16). Catalysed by thiamine-monophosphate kinase: thiL (QMO75_04910).

Reaction sequence 17 (genes listed for only part of it)
1) D-Erythrose 4-phosphate <=> 4-Phospho-D-erythronate. Reaction R01825.
2) 4-Phospho-D-erythronate <=> 2-Oxo-3-hydroxy-4-phosphobutanoate. Reaction R04210.
3) 2-Oxo-3-hydroxy-4-phosphobutanoate <=> O-Phospho-4-hydroxy-L-threonine. O-Phospho-4-hydroxy-L-threonine + 2-Oxoglutarate <=> 2-Oxo-3-hydroxy-4-phosphobutanoate + L-Glutamate (R05085, EC 2.6.1.52). Catalysed by phosphoserine aminotransferase: QMO75_11180.
4) O-Phospho-4-hydroxy-L-threonine => 2-Amino-3-oxo-4-phosphonooxybutyrate. O-Phospho-4-hydroxy-L-threonine + NAD+ <=> 2-Amino-3-oxo-4-phosphonooxybutyrate + NADH + H+ (R05681, EC 1.1.1.262). Catalysed by 4-hydroxythreonine-4-phosphate dehydrogenase: pdxA (QMO75_03880).
5) 2-Amino-3-oxo-4-phosphonooxybutyrate => 3-Amino-2-oxopropyl phosphate. 2-Amino-3-oxo-4-phosphonooxybutyrate <=> 3-Amino-2-oxopropyl phosphate + CO2 (R07406, EC 1.1.1.262). Catalysed by 4-hydroxythreonine-4-phosphate dehydrogenase: pdxA.
6) 3-Amino-2-oxopropyl phosphate => Pyridoxine phosphate. 3-Amino-2-oxopropyl phosphate + 1-Deoxy-D-xylulose 5-phosphate <=> Pyridoxine phosphate + Orthophosphate + 2 H2O (R05838, EC 2.6.99.2). Catalysed by pyridoxine 5-phosphate synthase: QMO75_13485.
7) Pyridoxine phosphate => Pyridoxal phosphate. Pyridoxine phosphate + Oxygen <=> Hydrogen peroxide + Pyridoxal phosphate (R00278, EC 1.4.3.5). Catalysed by pyridoxamine 5'-phosphate oxidase: pdxH (QMO75_08285).

Reaction sequence 18 (genes listed for only part of it)
1) Chorismate <=> 4-Hydroxybenzoate. Reaction R01302.
2) 4-Hydroxybenzoate + all-trans-Polyprenyl diphosphate => 4-Hydroxy-3-polyprenylbenzoate. all-trans-Polyprenyl diphosphate + 4-Hydroxybenzoate <=> 4-Hydroxy-3-polyprenylbenzoate + Diphosphate (R05000, EC 2.5.1.39). Catalysed by 4-hydroxybenzoate polyprenyltransferase: ubiA (QMO75_10235).
3) 4-Hydroxy-3-polyprenylbenzoate => 2-Polyprenylphenol. 2-Polyprenylphenol + CO2 <=> 4-Hydroxy-3-polyprenylbenzoate (R04985, EC 4.1.1.98). Catalysed by flavin prenyltransferase: QMO75_12650.
4) 2-Polyprenylphenol => 2-Polyprenyl-6-hydroxyphenol. Reaction R13439.
5) 2-Polyprenyl-6-hydroxyphenol => 2-Polyprenyl-6-methoxyphenol. 2-Polyprenyl-6-hydroxyphenol + S-Adenosyl-L-methionine <=> 2-Polyprenyl-6-methoxyphenol + S-Adenosyl-L-homocysteine (R08769, EC 2.1.1.222). Catalysed by 2-polyprenyl-6-hydroxyphenyl methylase / 3-demethylubiquinone-9 3-methyltransferase: ubiG (QMO75_09945).
6) 2-Polyprenyl-6-methoxyphenol => 2-Methoxy-6-all-trans-polyprenyl-1,4-benzoquinol. Reaction R13440.
7) 2-Methoxy-6-all-trans-polyprenyl-1,4-benzoquinol => 5-Methoxy-2-methyl-3-(all-trans-polyprenyl)benzene-1,4-diol. S-Adenosyl-L-methionine + 2-Methoxy-6-all-trans-polyprenyl-1,4-benzoquinol <=> S-Adenosyl-L-homocysteine + 5-Methoxy-2-methyl-3-(all-trans-polyprenyl)benzene-1,4-diol (R09737, EC 2.1.1.201). Catalysed by demethylmenaquinone methyltransferase / 2-methoxy-6-polyprenyl-1,4-benzoquinol methylase: ubiE (QMO75_16780).
8) 5-Methoxy-2-methyl-3-(all-trans-polyprenyl)benzene-1,4-diol => 3-Demethylubiquinol. Reaction R13441.
9) 3-Demethylubiquinol => Ubiquinol. S-Adenosyl-L-methionine + 3-Demethylubiquinol <=> S-Adenosyl-L-homocysteine + Ubiquinol (R12657, EC 2.1.1.64). Catalysed by 2-polyprenyl-6-hydroxyphenyl methylase / 3-demethylubiquinone-9 3-methyltransferase: ubiG.

Reaction sequence 19 (genes listed for only part of it)
1) L-Glutamine => Carbamoyl phosphate. 2 ATP + L-Glutamine + HCO3- + H2O <=> 2 ADP + Orthophosphate + L-Glutamate + Carbamoyl phosphate (R00575, EC 6.3.5.5). Catalysed by carbamoyl-phosphate synthase large subunit: carB (QMO75_08905); carbamoyl-phosphate synthase small subunit: carA (QMO75_15950).
2) Carbamoyl phosphate => N-Carbamoyl-L-aspartate. Reaction R01397.
3) N-Carbamoyl-L-aspartate => (S)-Dihydroorotate. Reaction R01993.
4) (S)-Dihydroorotate => Orotate. (S)-Dihydroorotate + Quinone <=> Orotate + Hydroquinone (R01868, EC 1.3.5.2). Catalysed by dihydroorotate dehydrogenase: QMO75_08465.
5) Orotate + 5-Phospho-alpha-D-ribose 1-diphosphate => Orotidine 5'-phosphate. Orotidine 5'-phosphate + Diphosphate <=> Orotate + 5-Phospho-alpha-D-ribose 1-diphosphate (R01870, EC 2.4.2.10). Catalysed by orotate phosphoribosyltransferase: pyrE (QMO75_13495).
6) Orotidine 5'-phosphate => UMP. Orotidine 5'-phosphate <=> UMP + CO2 (R00965, EC 4.1.1.23). Catalysed by orotidine-5'-phosphate decarboxylase: pyrF (QMO75_11340).

Reaction sequence 20 (genes listed for only part of it)
1) Tetrahydrofolate => 5,10-Methylenetetrahydrofolate. 5,10-Methylenetetrahydrofolate + Glycine + H2O <=> Tetrahydrofolate + L-Serine (R00945, EC 2.1.2.1). Catalysed by glycine hydroxymethyltransferase: glyA (QMO75_04875).
2) 5,10-Methylenetetrahydrofolate <=> 5,10-Methenyltetrahydrofolate. 5,10-Methylenetetrahydrofolate + NADP+ <=> 5,10-Methenyltetrahydrofolate + NADPH (R01220, EC 1.5.1.5). Catalysed by methylenetetrahydrofolate dehydrogenase (NADP+) / methenyltetrahydrofolate cyclohydrolase: folD (QMO75_16720).
3) 5,10-Methenyltetrahydrofolate <=> 10-Formyltetrahydrofolate. 5,10-Methenyltetrahydrofolate + H2O <=> 10-Formyltetrahydrofolate + H+ (R01655, EC 3.5.4.9). Catalysed by methylenetetrahydrofolate dehydrogenase (NADP+) / methenyltetrahydrofolate cyclohydrolase: folD.
4) 10-Formyltetrahydrofolate => Tetrahydrofolate. Reaction R00943.

Reaction sequence 21 (genes listed for only part of it)
1) L-Valine <=> 3-Methyl-2-oxobutanoic acid. L-Valine + 2-Oxoglutarate <=> 3-Methyl-2-oxobutanoic acid + L-Glutamate (R01214, EC 2.6.1.42). Catalysed by branched-chain amino acid aminotransferase: QMO75_01270.
2) 3-Methyl-2-oxobutanoic acid => 2-Dehydropantoate. 5,10-Methylenetetrahydrofolate + 3-Methyl-2-oxobutanoic acid + H2O <=> Tetrahydrofolate + 2-Dehydropantoate (R01226, EC 2.1.2.11). Catalysed by 3-methyl-2-oxobutanoate hydroxymethyltransferase: panB (QMO75_09060).
3) 2-Dehydropantoate => (R)-Pantoate. Reaction R02472.
4) New starting compound: L-Aspartate => beta-Alanine. Reaction R00489.
5) (R)-Pantoate + beta-Alanine => Pantothenate. ATP + (R)-Pantoate + beta-Alanine <=> AMP + Diphosphate + Pantothenate (R02473, EC 6.3.2.1). Catalysed by pantoate--beta-alanine ligase: panC (QMO75_02375).

Further reactions
  Demethylmenaquinol => Menaquinol. Demethylmenaquinol + S-Adenosyl-L-methionine <=> Menaquinol + S-Adenosyl-L-homocysteine (R09736, EC 2.1.1.163). Catalysed by demethylmenaquinone methyltransferase / 2-methoxy-6-polyprenyl-1,4-benzoquinol methylase: ubiE.
  Coproporphyrin III => Fe-coproporphyrin III. Fe-coproporphyrin III + 2 H+ <=> Coproporphyrin III + Fe2+ (R11329, EC 4.99.1.9). Catalysed by protoporphyrin/coproporphyrin ferrochelatase: hemH.
  Glycine => Iminoglycine. Glycine + Oxygen <=> Iminoglycine + Hydrogen peroxide (R07463, EC 1.4.3.19). Catalysed by glycine oxidase: QMO75_03960.
  Glycine => 5-Aminolevulinate. Succinyl-CoA + Glycine <=> 5-Aminolevulinate + CoA + CO2 (R00830, EC 2.3.1.37). Catalysed by 5-aminolevulinate synthase: hemA (QMO75_15955).
  Sirohydrochlorin => Siroheme. Siroheme + 2 H+ <=> Fe2+ + Sirohydrochlorin (R02864, EC 4.99.1.4). Catalysed by uroporphyrin-III C-methyltransferase / precorrin-2 dehydrogenase / sirohydrochlorin ferrochelatase: cysG.
  D-Glucose 1-phosphate => UDP-glucose. UTP + D-Glucose 1-phosphate <=> Diphosphate + UDP-glucose (R00289, EC 2.7.7.9). Catalysed by UTP--glucose-1-phosphate uridylyltransferase: QMO75_03430.
  UDP-glucose => UDP-glucuronate. UDP-glucose + H2O + 2 NAD+ <=> UDP-glucuronate + 2 NADH + 2 H+ (R00286, EC 1.1.1.22). Catalysed by UDPglucose 6-dehydrogenase: QMO75_09600.
  Thiamin monophosphate => Thiamine. Thiamin monophosphate + H2O <=> Thiamine + Orthophosphate (R02135, EC 3.1.3.1). Catalysed by alkaline phosphatase: QMO75_07280.
  8-Amino-7-(carboxyamino)nonanoate => Dethiobiotin. 8-Amino-7-(carboxyamino)nonanoate + ATP <=> Dethiobiotin + ADP + Orthophosphate (R12934, EC 6.3.3.3). Catalysed by dethiobiotin synthetase: bioD.
  Chorismate => 4-Amino-4-deoxychorismate. Chorismate + L-Glutamine <=> 4-Amino-4-deoxychorismate + L-Glutamate (R01716, EC 2.6.1.85). Catalysed by para-aminobenzoate synthetase / 4-amino-4-deoxychorismate lyase: QMO75_10150.
  4-Amino-4-deoxychorismate => 4-Aminobenzoate. 4-Amino-4-deoxychorismate <=> 4-Aminobenzoate + Pyruvate (R05553, EC 4.1.3.38). Catalysed by para-aminobenzoate synthetase / 4-amino-4-deoxychorismate lyase: QMO75_10150.
  GTP => 7,8-Dihydroneopterin 3'-triphosphate. GTP + H2O <=> 7,8-Dihydroneopterin 3'-triphosphate + Formate (R00424, EC 3.5.4.16). Catalysed by GTP cyclohydrolase IA: folE.
  7,8-Dihydroneopterin 3'-triphosphate => 6-Pyruvoyltetrahydropterin. 7,8-Dihydroneopterin 3'-triphosphate <=> 6-Pyruvoyltetrahydropterin + Triphosphate (R04286, EC 4.2.3.12). Catalysed by 6-pyruvoyltetrahydropterin/6-carboxytetrahydropterin synthase: queD (QMO75_08290).
  4-Methyl-5-(2-phosphooxyethyl)thiazole + 4-Amino-5-hydroxymethyl-2-methylpyrimidine diphosphate => Thiamin monophosphate. 4-Amino-5-hydroxymethyl-2-methylpyrimidine diphosphate + 4-Methyl-5-(2-phosphooxyethyl)thiazole <=> Diphosphate + Thiamin monophosphate (R03223, EC 2.5.1.3). Catalysed by thiamine-phosphate pyrophosphorylase: QMO75_03975, QMO75_05870.
  NAD+ => NADP+. ATP + NAD+ <=> ADP + NADP+ (R00104, EC 2.7.1.23). Catalysed by NAD+ kinase: QMO75_06390.
  Dihydrofolate <=> Folate. Dihydrofolate + NAD+ <=> Folate + NADH + H+ (R02235, EC 1.5.1.3). Catalysed by dihydrofolate reductase: QMO75_03310.
  Folate => Tetrahydrofolate. Tetrahydrofolate + 2 NAD+ <=> Folate + 2 NADH + 2 H+ (R00937, EC 1.5.1.3). Catalysed by dihydrofolate reductase: QMO75_03310.
  Tetrahydrofolate <=> THF-L-glutamate. ATP + Tetrahydrofolate + L-Glutamate <=> ADP + Orthophosphate + THF-L-glutamate (R00942, EC 6.3.2.17). Catalysed by dihydrofolate synthase / folylpolyglutamate synthase: QMO75_04135.
  Folate => Tetrahydrofolate. Tetrahydrofolate + 2 NADP+ <=> Folate + 2 NADPH + 2 H+ (R00940, EC 1.5.1.3). Catalysed by dihydrofolate reductase: QMO75_03310.
  Dihydrofolate <=> Folate. Dihydrofolate + NADP+ <=> Folate + NADPH + H+ (R02236, EC 1.5.1.3). Catalysed by dihydrofolate reductase: QMO75_03310.
  UDP-glucuronate <=> UDP-D-galacturonate (R01385, EC 5.1.3.6). Catalysed by UDP-glucuronate 4-epimerase: QMO75_01085.
  4-Amino-5-hydroxymethyl-2-methylpyrimidine => 4-Amino-2-methyl-5-(phosphooxymethyl)pyrimidine. ATP + 4-Amino-5-hydroxymethyl-2-methylpyrimidine <=> ADP + 4-Amino-2-methyl-5-(phosphooxymethyl)pyrimidine (R03471, EC 2.7.1.49). Catalysed by hydroxymethylpyrimidine/phosphomethylpyrimidine kinase: thiD.
  Enzyme N6-(dihydrolipoyl)lysine <=> Enzyme N6-(lipoyl)lysine. Enzyme N6-(dihydrolipoyl)lysine + NAD+ <=> Enzyme N6-(lipoyl)lysine + NADH + H+ (R07618, EC 1.8.1.4). Catalysed by dihydrolipoyl dehydrogenase: lpdA (QMO75_02815), lpdA (QMO75_05720).
  Pyridoxal <=> Pyridoxal phosphate. ATP + Pyridoxal <=> ADP + Pyridoxal phosphate (R00174, EC 2.7.1.35). Catalysed by pyridoxine kinase: pdxY (QMO75_11935).
  L-Methionine => S-Adenosyl-L-methionine. Orthophosphate + Diphosphate + S-Adenosyl-L-methionine <=> ATP + L-Methionine + H2O (R00177, EC 2.5.1.6). Catalysed by S-adenosylmethionine synthetase: metK (QMO75_12080).
  Cob(I)alamin => Cobamide coenzyme. ATP + Cob(I)alamin <=> Triphosphate + Cobamide coenzyme (R01492, EC 2.5.1.17). Catalysed by cob(I)alamin adenosyltransferase: QMO75_15925.
  Pyridoxine <=> Pyridoxine phosphate. ATP + Pyridoxine <=> ADP + Pyridoxine phosphate (R01909, EC 2.7.1.35). Catalysed by pyridoxine kinase: pdxY.
  L-Cysteine => [Enzyme]-S-sulfanylcysteine. [Enzyme]-cysteine + L-Cysteine <=> [Enzyme]-S-sulfanylcysteine + L-Alanine (R07460, EC 2.8.1.7). Catalysed by cysteine desulfurase: QMO75_12000, nifS (QMO75_14885).
  Reduced FMN => Dimethylbenzimidazole. Reduced FMN + Oxygen <=> Dimethylbenzimidazole + D-Erythrose 4-phosphate + H2O (R09083, EC 1.13.11.79). Catalysed by 5,6-dimethylbenzimidazole synthase: bluB (QMO75_16085).
  7,8-Dihydrobiopterin => Tetrahydrobiopterin. Tetrahydrobiopterin + NADP+ <=> 7,8-Dihydrobiopterin + NADPH + H+ (R11765, EC 1.5.1.3). Catalysed by dihydrofolate reductase: QMO75_03310.
  THF-polyglutamate <=> THF-polyglutamate. ATP + THF-polyglutamate(n) + L-Glutamate <=> ADP + Orthophosphate + THF-polyglutamate(n+1) (R04241, EC 6.3.2.17). Catalysed by dihydrofolate synthase / folylpolyglutamate synthase: QMO75_04135.

This pathway is Biosynthesis of cofactors - Rhodomicrobium lacus.
KEGG pathway rlac01240

Modules complete in this genome
  Tetrahydrofolate biosynthesis, GTP => THF (M00126)
  Adenine ribonucleotide biosynthesis, IMP => ADP,ATP (M00049)
  Pyrimidine ribonucleotide biosynthesis, UMP => UDP/UTP,CDP/CTP (M00052)
  NAD biosynthesis, aspartate => quinolinate => NAD (M00115)
  Glutathione biosynthesis, glutamate => glutathione (M00118)
  Coenzyme A biosynthesis, pantothenate => CoA (M00120)
  Cobalamin biosynthesis, cobyrinate a,c-diamide => cobalamin (M00122)
  Biotin biosynthesis, pimeloyl-ACP/CoA => biotin (M00123)
  Lipoic acid biosynthesis, plants and bacteria, octanoyl-ACP => dihydrolipoyl-E2/H (M00881)
  Molybdenum cofactor biosynthesis, GTP => molybdenum cofactor (M00880)
